Kiwi (AsaLap/PlantGEMs): Geraniol degradation
Organism: an organism or community that the file does not name
3 reactions and 5 genes.

reaction | equation | compartment | EC | gene rule | PMID
R08091_c: acetyl-CoA C-acyltransferase, putative / 3-ketoacyl-CoA thiolase, putative | 7-Methyl-3-oxo-6-octenoyl-CoA + CoA_c => 5-Methylhex-4-enoyl-CoA + Acetyl-CoA | cytosol | 2.3.1.16 | PSR98445 or PSR98359 or PSR86376 or PSR98445 or PSR98359 or PSR86376 or PSR86376 or PSR98445 or PSR98359 | -
R08093_c: enoyl-CoA hydratase/isomerase family protein | (2E)-5-Methylhexa-2,4-dienoyl-CoA + H2O_c => 3-Hydroxy-5-methylhex-4-enoyl-CoA | cytosol | 4.2.1.17 | PSR97890 or PSS09695 | -
R08095_c: acetyl-CoA C-acyltransferase, putative / 3-ketoacyl-CoA thiolase, putative | 5-Methyl-3-oxo-4-hexenoyl-CoA + CoA_c => 3-Methylcrotonyl-CoA + Acetyl-CoA | cytosol | 2.3.1.16 | PSR98445 or PSR98359 or PSR86376 or PSR98445 or PSR98359 or PSR86376 or PSR86376 or PSR98445 or PSR98359 | -